Pathway: Microbial metabolism in diverse environments - Stenotrophomonas rhizophila (part 2 of 2)
KEGG pathway srh01120
Organism: Stenotrophomonas rhizophila (Prokaryotes > Bacteria > other Gammaproteobacteria > Stenotrophomonas)
Genes are placed on KEGG's reference pathway by orthology. The organism may not use every step.

Further reactions
  2-Oxoglutarate <=> Succinyl-CoA. 2-Oxoglutarate + CoA + NAD+ <=> Succinyl-CoA + CO2 + NADH + H+ (R08549, EC 1.2.1.105). Catalysed by 2-oxoglutarate dehydrogenase E1 component: BAY15_2378; dihydrolipoyl dehydrogenase: BAY15_2380, BAY15_3267; 2-oxoglutarate dehydrogenase E2 component (dihydrolipoamide succinyltransferase): BAY15_2379.
  L-Glutamate <=> L-Glutamyl-tRNA(Glu). tRNA(Glu) + L-Glutamate + ATP <=> L-Glutamyl-tRNA(Glu) + Diphosphate + AMP (R05578, EC 6.1.1.17). Catalysed by glutamyl-tRNA synthetase: BAY15_1330.
  L-Glutamyl-tRNA(Glu) <=> (S)-4-Amino-5-oxopentanoate. L-Glutamyl-tRNA(Glu) + NADPH + H+ <=> (S)-4-Amino-5-oxopentanoate + tRNA(Glu) + NADP+ (R04109, EC 1.2.1.70). Catalysed by glutamyl-tRNA reductase: BAY15_0902.
  (S)-4-Amino-5-oxopentanoate <=> 5-Aminolevulinate. 5-Aminolevulinate <=> (S)-4-Amino-5-oxopentanoate (R02272, EC 5.4.3.8). Catalysed by glutamate-1-semialdehyde 2,1-aminomutase: BAY15_3034.
  5-Aminolevulinate <=> Porphobilinogen. 2 5-Aminolevulinate <=> Porphobilinogen + 2 H2O (R00036, EC 4.2.1.24). Catalysed by porphobilinogen synthase: BAY15_3570.
  Porphobilinogen <=> Hydroxymethylbilane. 4 Porphobilinogen + H2O <=> Hydroxymethylbilane + 4 Ammonia (R00084, EC 2.5.1.61). Catalysed by hydroxymethylbilane synthase: BAY15_3277.
  Hydroxymethylbilane <=> Uroporphyrinogen III. Hydroxymethylbilane <=> Uroporphyrinogen III + H2O (R03165, EC 4.2.1.75). Catalysed by uroporphyrinogen-III synthase: BAY15_0260.
  Uroporphyrinogen III <=> Precorrin 2. 2 S-Adenosyl-L-methionine + Uroporphyrinogen III <=> 2 S-Adenosyl-L-homocysteine + Precorrin 2 (R03194, EC 2.1.1.107). Catalysed by uroporphyrin-III C-methyltransferase: BAY15_0259.
  Isocitrate <=> Glyoxylate. Isocitrate <=> Succinate + Glyoxylate (R00479, EC 4.1.3.1). Catalysed by isocitrate/methylisocitrate lyase: BAY15_0321.
  Isocitrate <=> 2-Oxoglutarate. Isocitrate + NAD+ <=> 2-Oxoglutarate + CO2 + NADH + H+ (R00709, EC 1.1.1.41). Catalysed by isocitrate dehydrogenase (NAD+): BAY15_0997.
  3-Phospho-D-glycerate <=> 3-Phosphonooxypyruvate. 3-Phospho-D-glycerate + NAD+ <=> 3-Phosphonooxypyruvate + NADH + H+ (R01513, EC 1.1.1.95). Catalysed by D-3-phosphoglycerate dehydrogenase / 2-oxoglutarate reductase: BAY15_1774.
  D-Fructose 6-phosphate <=> D-Fructose 1,6-bisphosphate. Diphosphate + D-Fructose 6-phosphate <=> Orthophosphate + D-Fructose 1,6-bisphosphate (R00764, EC 2.7.1.90). Catalysed by ATP-dependent phosphofructokinase / diphosphate-dependent phosphofructokinase: BAY15_3047.
  D-Ribose 5-phosphate <=> 5-Phospho-alpha-D-ribose 1-diphosphate. ATP + D-Ribose 5-phosphate <=> AMP + 5-Phospho-alpha-D-ribose 1-diphosphate (R01049, EC 2.7.6.1). Catalysed by ribose-phosphate pyrophosphokinase: BAY15_0906.
  Hydrogen sulfide + O-Acetyl-L-serine <=> Acetate + L-Cysteine. O-Acetyl-L-serine + Hydrogen sulfide <=> L-Cysteine + Acetate (R00897, EC 2.5.1.47). Catalysed by cysteine synthase: BAY15_2967, BAY15_3239.
  L-Serine <=> 5,10-Methylenetetrahydromethanopterin. L-Serine + 5,6,7,8-Tetrahydromethanopterin <=> 5,10-Methylenetetrahydromethanopterin + Glycine + H2O (R09099, EC 2.1.2.1). Catalysed by glycine hydroxymethyltransferase: BAY15_0776.
  2-Phospho-D-glycerate <=> 3-Phospho-D-glycerate (R01518, EC 5.4.2.11). Catalysed by 2,3-bisphosphoglycerate-dependent phosphoglycerate mutase: BAY15_1321.
  alpha-D-Glucose 6-phosphate <=> beta-D-Fructose 6-phosphate (R02740, EC 5.3.1.9). Catalysed by glucose-6-phosphate isomerase: BAY15_1584.
  Homogentisate <=> 4-Maleylacetoacetate. Homogentisate + Oxygen <=> 4-Maleylacetoacetate (R02519, EC 1.13.11.5). Catalysed by homogentisate 1,2-dioxygenase: BAY15_3485.
  4-Maleylacetoacetate <=> 4-Fumarylacetoacetate (R03181, EC 5.2.1.2). Catalysed by maleylacetoacetate isomerase: BAY15_0687.
  3-Fumarylpyruvate <=> Fumarate + Pyruvate. 3-Fumarylpyruvate + H2O <=> Fumarate + Pyruvate (R01085, EC 3.7.1.20). Catalysed by fumarylpyruvate hydrolase: BAY15_2953.
  S-(Hydroxymethyl)glutathione <=> S-Formylglutathione. S-(Hydroxymethyl)glutathione + NAD+ <=> S-Formylglutathione + NADH + H+ (R06983, EC 1.1.1.284). Catalysed by S-(hydroxymethyl)glutathione dehydrogenase / alcohol dehydrogenase: BAY15_3123.
  S-Formylglutathione <=> Formate. S-Formylglutathione + H2O <=> Formate + Glutathione (R00527, EC 3.1.2.12). Catalysed by S-formylglutathione hydrolase: BAY15_3122.
  D-Gluconic acid <=> 2-Keto-D-gluconic acid. D-Gluconic acid + NADP+ <=> 2-Keto-D-gluconic acid + NADPH + H+ (R01739, EC 1.1.1.215). Catalysed by glyoxylate/hydroxypyruvate/2-ketogluconate reductase: BAY15_2600.
  D-Gluconic acid <=> 2-Keto-D-gluconic acid. D-Gluconic acid + FAD <=> 2-Keto-D-gluconic acid + FADH2 (R01741, EC 1.1.99.3). Catalysed by gluconate 2-dehydrogenase alpha chain: BAY15_2069; gluconate 2-dehydrogenase gamma chain: BAY15_2068; gluconate 2-dehydrogenase (acceptor) , cytochrome c subunit: BAY15_2070.
  2-Dehydro-3-deoxy-D-gluconate <=> (4S)-4,6-Dihydroxy-2,5-dioxohexanoate. 2-Dehydro-3-deoxy-D-gluconate + NAD+ <=> (4S)-4,6-Dihydroxy-2,5-dioxohexanoate + NADH + H+ (R01542, EC 1.1.1.127). Catalysed by 2-dehydro-3-deoxy-D-gluconate 5-dehydrogenase: BAY15_0168.
  L-Aspartate 4-semialdehyde <=> (2S,4S)-4-Hydroxy-2,3,4,5-tetrahydrodipicolinate. L-Aspartate 4-semialdehyde + Pyruvate <=> (2S,4S)-4-Hydroxy-2,3,4,5-tetrahydrodipicolinate + H2O (R10147, EC 4.3.3.7). Catalysed by 4-hydroxy-tetrahydrodipicolinate synthase: BAY15_1574.
  3-Hydroxypimeloyl-CoA <=> 3-Oxopimeloyl-CoA. 3-Hydroxypimeloyl-CoA + NAD+ <=> 3-Oxopimeloyl-CoA + NADH + H+ (R05305, EC 1.1.1.35). Catalysed by 3-hydroxyacyl-CoA dehydrogenase / enoyl-CoA hydratase / 3-hydroxybutyryl-CoA epimerase: BAY15_2742; 3-hydroxyacyl-CoA dehydrogenase: BAY15_1705.
  3-Oxopimeloyl-CoA <=> Glutaryl-CoA. 3-Oxopimeloyl-CoA + CoA <=> Glutaryl-CoA + Acetyl-CoA (R05586, EC 2.3.1.16). Catalysed by acetyl-CoA acyltransferase: BAY15_1704.
  Xanthine <=> Urate. Xanthine + NAD+ + H2O <=> Urate + NADH + H+ (R02103, EC 1.17.1.4). Catalysed by xanthine dehydrogenase YagR molybdenum-binding subunit: BAY15_2086, BAY15_2095; xanthine dehydrogenase YagS FAD-binding subunit: BAY15_2085, BAY15_2094; xanthine dehydrogenase YagT iron-sulfur-binding subunit: BAY15_2084, BAY15_2093.
  Ammonia <=> L-Glutamine. ATP + L-Glutamate + Ammonia <=> ADP + Orthophosphate + L-Glutamine (R00253, EC 6.3.1.2). Catalysed by glutamine synthetase: BAY15_0242, BAY15_1459.
  Acrylic acid <=> Acrylamide. Acrylic acid + Ammonia <=> Acrylamide + H2O (R05551, EC 3.5.1.4). Catalysed by amidase: BAY15_0955.
  3'-Phosphoadenylyl sulfate <=> Adenylyl sulfate. 3'-Phosphoadenylyl sulfate + H2O <=> Adenylyl sulfate + Orthophosphate (R00508, EC 3.1.3.7). Catalysed by 3'(2'), 5'-bisphosphate nucleotidase: BAY15_2831.
  O-Succinyl-L-homoserine + Hydrogen sulfide <=> L-Homocysteine + Succinate (R01288, EC 2.5.1.48). Catalysed by cystathionine gamma-synthase: BAY15_2806.
  Thiosulfate <=> Sulfite. Thiosulfate + Cyanide ion <=> Sulfite + Thiocyanate (R01931, EC 2.8.1.1). Catalysed by thiosulfate/3-mercaptopyruvate sulfurtransferase: BAY15_1442.
  Parapyruvate <=> Pyruvate. Parapyruvate <=> 2 Pyruvate (R00008, EC 4.1.3.17). Catalysed by 4-hydroxy-4-methyl-2-oxoglutarate aldolase: BAY15_1809.
  D-Glucose 1-phosphate <=> UDP-glucose. UTP + D-Glucose 1-phosphate <=> Diphosphate + UDP-glucose (R00289, EC 2.7.7.9). Catalysed by UTP--glucose-1-phosphate uridylyltransferase: BAY15_1703.
  UDP-glucose <=> UDP-glucuronate. UDP-glucose + H2O + 2 NAD+ <=> UDP-glucuronate + 2 NADH + 2 H+ (R00286, EC 1.1.1.22). Catalysed by UDPglucose 6-dehydrogenase: BAY15_2363.
  4-Carboxy-4-hydroxy-2-oxoadipate <=> Pyruvate + Oxaloacetate. 4-Carboxy-4-hydroxy-2-oxoadipate <=> Oxaloacetate + Pyruvate (R00350, EC 4.1.3.17). Catalysed by 4-hydroxy-4-methyl-2-oxoglutarate aldolase: BAY15_1809.
  (R)-Lactate <=> Pyruvate. (R)-Lactate + NAD+ <=> Pyruvate + NADH + H+ (R00704, EC 1.1.1.28). Catalysed by D-lactate dehydrogenase: BAY15_1281.
  Ethanol <=> Acetaldehyde. Ethanol + NADP+ <=> Acetaldehyde + NADPH + H+ (R00746, EC 1.1.1.2). Catalysed by alcohol dehydrogenase (NADP+): BAY15_3143.
  Ethanol <=> Acetaldehyde. Ethanol + NAD+ <=> Acetaldehyde + NADH + H+ (R00754, EC 1.1.1.1). Catalysed by S-(hydroxymethyl)glutathione dehydrogenase / alcohol dehydrogenase: BAY15_3123.
  D-Fructose 1-phosphate <=> Glycerone phosphate. D-Fructose 1-phosphate <=> Glycerone phosphate + D-Glyceraldehyde (R02568, EC 4.1.2.13). Catalysed by fructose-bisphosphate aldolase, class I: BAY15_2970.
  D-Glucose 1-phosphate <=> alpha-D-Glucose. D-Glucose 1-phosphate + H2O <=> alpha-D-Glucose + Orthophosphate (R00947, EC 3.1.3.10). Catalysed by glucose-1-phosphatase: BAY15_3036.
  alpha-D-Glucose <=> beta-D-Glucose (R01602, EC 5.1.3.3). Catalysed by aldose 1-epimerase: BAY15_2017.
  beta-D-Glucose <=> beta-D-Glucose 6-phosphate. ATP + beta-D-Glucose <=> ADP + beta-D-Glucose 6-phosphate (R01600, EC 2.7.1.2). Catalysed by glucokinase: BAY15_1593, BAY15_1758, BAY15_3178.
  alpha-D-Glucose <=> alpha-D-Glucose 6-phosphate. ATP + alpha-D-Glucose <=> ADP + alpha-D-Glucose 6-phosphate (R01786, EC 2.7.1.2). Catalysed by glucokinase: BAY15_1593, BAY15_1758, BAY15_3178.
  D-Glucose 1-phosphate <=> alpha-D-Glucose 6-phosphate (R00959, EC 5.4.2.2). Catalysed by phosphomannomutase / phosphoglucomutase: BAY15_0499, BAY15_0721.
  Butanoyl-CoA <=> Crotonoyl-CoA. Butanoyl-CoA + NAD+ <=> Crotonoyl-CoA + NADH + H+ (R01171, EC 1.3.1.44). Catalysed by enoyl-[acyl-carrier protein] reductase / trans-2-enoyl-CoA reductase (NAD+): BAY15_1671.
  Pyridoxamine <=> Pyridoxal. Pyridoxamine + H2O + Oxygen <=> Pyridoxal + Ammonia + Hydrogen peroxide (R01710, EC 1.4.3.5). Catalysed by pyridoxamine 5'-phosphate oxidase: BAY15_2787.
  Pyridoxine <=> Pyridoxal. Pyridoxine + Oxygen <=> Pyridoxal + Hydrogen peroxide (R01711, EC 1.4.3.5). Catalysed by pyridoxamine 5'-phosphate oxidase: BAY15_2787.
  L-Homoserine <=> O-Phospho-L-homoserine. ATP + L-Homoserine <=> ADP + O-Phospho-L-homoserine (R01771, EC 2.7.1.39). Catalysed by homoserine kinase: BAY15_1744.
  O-Phospho-L-homoserine <=> L-Threonine. O-Phospho-L-homoserine + H2O <=> L-Threonine + Orthophosphate (R01466, EC 4.2.3.1). Catalysed by threonine synthase: BAY15_1745.
  L-Homoserine <=> L-Aspartate 4-semialdehyde. L-Homoserine + NAD+ <=> L-Aspartate 4-semialdehyde + NADH + H+ (R01773, EC 1.1.1.3). Catalysed by homoserine dehydrogenase: BAY15_2805; bifunctional aspartokinase / homoserine dehydrogenase 1: BAY15_1743.
  L-Homoserine <=> L-Aspartate 4-semialdehyde. L-Homoserine + NADP+ <=> L-Aspartate 4-semialdehyde + NADPH + H+ (R01775, EC 1.1.1.3). Catalysed by homoserine dehydrogenase: BAY15_2805; bifunctional aspartokinase / homoserine dehydrogenase 1: BAY15_1743.
  L-Homoserine <=> O-Succinyl-L-homoserine. Succinyl-CoA + L-Homoserine <=> CoA + O-Succinyl-L-homoserine (R01777, EC 2.3.1.46). Catalysed by homoserine O-acetyltransferase/O-succinyltransferase: BAY15_2445, BAY15_2807.
  2-Dehydro-3-deoxy-L-rhamnonate <=> 2,4-Diketo-3-deoxy-L-fuconate. 2-Dehydro-3-deoxy-L-rhamnonate + NAD+ <=> 2,4-Diketo-3-deoxy-L-fuconate + NADH + H+ (R11339, EC 1.1.1.401). Catalysed by 2-dehydro-3-deoxy-L-rhamnonate dehydrogenase (NAD+): BAY15_2207.
  N-Succinyl-LL-2,6-diaminoheptanedioate <=> LL-2,6-Diaminoheptanedioate. N-Succinyl-LL-2,6-diaminoheptanedioate + H2O <=> Succinate + LL-2,6-Diaminoheptanedioate (R02734, EC 3.5.1.18). Catalysed by succinyl-diaminopimelate desuccinylase: BAY15_1399.
  LL-2,6-Diaminoheptanedioate <=> meso-2,6-Diaminoheptanedioate (R02735, EC 5.1.1.7). Catalysed by diaminopimelate epimerase: BAY15_3222.
  meso-2,6-Diaminoheptanedioate <=> L-Lysine. meso-2,6-Diaminoheptanedioate <=> L-Lysine + CO2 (R00451, EC 4.1.1.20). Catalysed by bifunctional diaminopimelate decarboxylase / aspartate kinase: BAY15_1163.
  3-Hydroxy-3-(4-methylpent-3-en-1-yl)glutaryl-CoA <=> 7-Methyl-3-oxo-6-octenoyl-CoA. 3-Hydroxy-3-(4-methylpent-3-en-1-yl)glutaryl-CoA <=> 7-Methyl-3-oxo-6-octenoyl-CoA + Acetate (R08090, EC 4.1.3.4). Catalysed by hydroxymethylglutaryl-CoA lyase: BAY15_1782.
  7-Methyl-3-oxo-6-octenoyl-CoA <=> 5-Methylhex-4-enoyl-CoA + Acetyl-CoA. 7-Methyl-3-oxo-6-octenoyl-CoA + CoA <=> 5-Methylhex-4-enoyl-CoA + Acetyl-CoA (R08091, EC 2.3.1.16). Catalysed by acetyl-CoA acyltransferase: BAY15_1704.
  (2E)-5-Methylhexa-2,4-dienoyl-CoA <=> 3-Hydroxy-5-methylhex-4-enoyl-CoA. (2E)-5-Methylhexa-2,4-dienoyl-CoA + H2O <=> 3-Hydroxy-5-methylhex-4-enoyl-CoA (R08093, EC 4.2.1.17). Catalysed by 3-hydroxyacyl-CoA dehydrogenase / enoyl-CoA hydratase / 3-hydroxybutyryl-CoA epimerase: BAY15_2742.
  3-Hydroxy-5-methylhex-4-enoyl-CoA <=> 5-Methyl-3-oxo-4-hexenoyl-CoA. 3-Hydroxy-5-methylhex-4-enoyl-CoA + NAD+ <=> 5-Methyl-3-oxo-4-hexenoyl-CoA + NADH + H+ (R08094, EC 1.1.1.35). Catalysed by 3-hydroxyacyl-CoA dehydrogenase / enoyl-CoA hydratase / 3-hydroxybutyryl-CoA epimerase: BAY15_2742.
  5-Methyl-3-oxo-4-hexenoyl-CoA <=> 3-Methylcrotonyl-CoA. 5-Methyl-3-oxo-4-hexenoyl-CoA + CoA <=> 3-Methylcrotonyl-CoA + Acetyl-CoA (R08095, EC 2.3.1.16). Catalysed by acetyl-CoA acyltransferase: BAY15_1704.
  O-Phospho-L-serine <=> 3-Phosphonooxypyruvate. O-Phospho-L-serine + 2-Oxoglutarate <=> 3-Phosphonooxypyruvate + L-Glutamate (R04173, EC 2.6.1.52). Catalysed by phosphoserine aminotransferase: BAY15_2298.
  2,3,4,5-Tetrahydrodipicolinate <=> (2S,4S)-4-Hydroxy-2,3,4,5-tetrahydrodipicolinate. 2,3,4,5-Tetrahydrodipicolinate + NAD+ + H2O <=> (2S,4S)-4-Hydroxy-2,3,4,5-tetrahydrodipicolinate + NADH + H+ (R04198, EC 1.17.1.8). Catalysed by 4-hydroxy-tetrahydrodipicolinate reductase: BAY15_1787.
  2,3,4,5-Tetrahydrodipicolinate <=> (2S,4S)-4-Hydroxy-2,3,4,5-tetrahydrodipicolinate. 2,3,4,5-Tetrahydrodipicolinate + NADP+ + H2O <=> (2S,4S)-4-Hydroxy-2,3,4,5-tetrahydrodipicolinate + NADPH + H+ (R04199, EC 1.17.1.8). Catalysed by 4-hydroxy-tetrahydrodipicolinate reductase: BAY15_1787.
  2-Pyrone-4,6-dicarboxylate <=> (1E)-4-Oxobut-1-ene-1,2,4-tricarboxylate. 2-Pyrone-4,6-dicarboxylate + H2O <=> (1E)-4-Oxobut-1-ene-1,2,4-tricarboxylate (R04277, EC 3.1.1.57). Catalysed by 2-pyrone-4,6-dicarboxylate lactonase: BAY15_1814.
  2,3,4,5-Tetrahydrodipicolinate <=> N-Succinyl-2-L-amino-6-oxoheptanedioate. Succinyl-CoA + 2,3,4,5-Tetrahydrodipicolinate + H2O <=> CoA + N-Succinyl-2-L-amino-6-oxoheptanedioate (R04365, EC 2.3.1.117). Catalysed by 2,3,4,5-tetrahydropyridine-2,6-dicarboxylate N-succinyltransferase: BAY15_1396.
  N-Succinyl-LL-2,6-diaminoheptanedioate <=> N-Succinyl-2-L-amino-6-oxoheptanedioate. N-Succinyl-LL-2,6-diaminoheptanedioate + 2-Oxoglutarate <=> N-Succinyl-2-L-amino-6-oxoheptanedioate + L-Glutamate (R04475, EC 2.6.1.17). Catalysed by acetylornithine/N-succinyldiaminopimelate aminotransferase: BAY15_3037.
  4-Carboxy-4-hydroxy-2-oxoadipate <=> (1E,3E)-4-Hydroxybuta-1,3-diene-1,2,4-tricarboxylate. 4-Carboxy-4-hydroxy-2-oxoadipate <=> (1E)-4-Oxobut-1-ene-1,2,4-tricarboxylate + H2O (R04478, EC 4.2.1.83). Catalysed by 4-oxalmesaconate hydratase: BAY15_1813.
  (1E,3E)-4-Hydroxybuta-1,3-diene-1,2,4-tricarboxylate <=> (1E)-4-Oxobut-1-ene-1,2,4-tricarboxylate. (1E)-4-Oxobut-1-ene-1,2,4-tricarboxylate <=> (1E,3E)-4-Hydroxybuta-1,3-diene-1,2,4-tricarboxylate (R07839, EC 5.3.2.8). Catalysed by 4-oxalomesaconate tautomerase: BAY15_1810.
  trans-3-Chloro-2-propene-1-ol <=> trans-3-Chloroallyl aldehyde. trans-3-Chloro-2-propene-1-ol + NAD+ <=> trans-3-Chloroallyl aldehyde + NADH + H+ (R05233, EC 1.1.1.1). Catalysed by S-(hydroxymethyl)glutathione dehydrogenase / alcohol dehydrogenase: BAY15_3123.
  cis-3-Chloro-2-propene-1-ol <=> cis-3-Chloroallyl aldehyde. cis-3-Chloro-2-propene-1-ol + NAD+ <=> cis-3-Chloroallyl aldehyde + NADH + H+ (R05234, EC 1.1.1.1). Catalysed by S-(hydroxymethyl)glutathione dehydrogenase / alcohol dehydrogenase: BAY15_3123.
  Benzoylacetyl-CoA <=> Benzoyl-CoA. Benzoylacetyl-CoA + CoA <=> Benzoyl-CoA + Acetyl-CoA (R05506, EC 2.3.1.16). Catalysed by acetyl-CoA acyltransferase: BAY15_1704.
  Phenylpropanoate <=> cis-3-(Carboxy-ethyl)-3,5-cyclo-hexadiene-1,2-diol. Phenylpropanoate + Oxygen + NADH + H+ <=> cis-3-(Carboxy-ethyl)-3,5-cyclo-hexadiene-1,2-diol + NAD+ (R06782, EC 1.14.12.19). Catalysed by 3-phenylpropionate/trans-cinnamate dioxygenase ferredoxin component: BAY15_1145.
  1-Hydroxymethylnaphthalene <=> 1-Naphthaldehyde. 1-Hydroxymethylnaphthalene + NAD+ <=> 1-Naphthaldehyde + NADH + H+ (R06917, EC 1.1.1.1). Catalysed by S-(hydroxymethyl)glutathione dehydrogenase / alcohol dehydrogenase: BAY15_3123.
  (2-Naphthyl)methanol <=> 2-Naphthaldehyde. (2-Naphthyl)methanol + NAD+ <=> 2-Naphthaldehyde + NADH + H+ (R06927, EC 1.1.1.1). Catalysed by S-(hydroxymethyl)glutathione dehydrogenase / alcohol dehydrogenase: BAY15_3123.
  2-Phenylacetamide <=> Phenylacetic acid. 2-Phenylacetamide + H2O <=> Phenylacetic acid + Ammonia (R02540, EC 3.5.1.4). Catalysed by amidase: BAY15_0955.
  Benzamide <=> Benzoate. Benzamide + H2O <=> Benzoate + Ammonia (R05590, EC 3.5.1.4). Catalysed by amidase: BAY15_0955.
  Trinitrotoluene <=> 4-Hydroxylamino-2,6-dinitrotoluene. Trinitrotoluene + 2 NADPH + 2 H+ <=> 4-Hydroxylamino-2,6-dinitrotoluene + 2 NADP+ + H2O (R08014, EC 1.-.-.-). Catalysed by N-ethylmaleimide reductase: BAY15_2101, BAY15_2208, BAY15_2256.
  Trinitrotoluene <=> 4-Hydroxylamino-2,6-dinitrotoluene. Trinitrotoluene + 2 NADH + 2 H+ <=> 4-Hydroxylamino-2,6-dinitrotoluene + 2 NAD+ + H2O (R08017, EC 1.-.-.-). Catalysed by N-ethylmaleimide reductase: BAY15_2101, BAY15_2208, BAY15_2256.
  Trinitrotoluene <=> 2-Hydroxylamino-4,6-dinitrotoluene. Trinitrotoluene + 2 NADH + 2 H+ <=> 2-Hydroxylamino-4,6-dinitrotoluene + 2 NAD+ + H2O (R08042, EC 1.-.-.-). Catalysed by N-ethylmaleimide reductase: BAY15_2101, BAY15_2208, BAY15_2256.
  Links (R)-(+)-Citronellal and Citronellate. (R)-(+)-Citronellal + NAD+ + H2O <=> Citronellate + NADH + H+ (R08087, EC 1.2.1.-). Catalysed by citronellol/citronellal dehydrogenase: BAY15_3039.
  Links (S)-(-)-Citronellal and Citronellate. (S)-(-)-Citronellal + NAD+ + H2O <=> Citronellate + NADH + H+ (R08096, EC 1.2.1.-). Catalysed by citronellol/citronellal dehydrogenase: BAY15_3039.
  L-Fucose <=> L-Fucono-1,5-lactone. L-Fucose + NAD+ <=> L-Fucono-1,5-lactone + NADH + H+ (R08926, EC 1.1.1.122). Catalysed by D-threo-aldose 1-dehydrogenase: BAY15_1564.
  Ethanol <=> Acetaldehyde. Ethanol + Ubiquinone <=> Acetaldehyde + Ubiquinol (R09479, EC 1.1.5.5). Catalysed by alcohol dehydrogenase (quinone), cytochrome c subunit: BAY15_2070.
  Links beta-Citronellol and (R)-(+)-Citronellal. beta-Citronellol + NAD+ <=> (R)-(+)-Citronellal + NADH + H+ (R10125, EC 1.1.1.-). Catalysed by citronellol/citronellal dehydrogenase: BAY15_3039.
  Links (-)-Citronellol and (S)-(-)-Citronellal. (-)-Citronellol + NAD+ <=> (S)-(-)-Citronellal + NADH + H+ (R10126, EC 1.1.1.-). Catalysed by citronellol/citronellal dehydrogenase: BAY15_3039.
  3,24-Dioxocholest-4-en-26-oyl-CoA <=> 3-Oxochol-4-en-24-oyl-CoA. 3,24-Dioxocholest-4-en-26-oyl-CoA + CoA <=> 3-Oxochol-4-en-24-oyl-CoA + Propanoyl-CoA (R13467, EC 2.3.1.16). Catalysed by acetyl-CoA acyltransferase: BAY15_1704.
  3,22-Dioxochol-4-en-24-oyl-CoA <=> 3-Oxopregnene-20-carboxyl-CoA. 3,22-Dioxochol-4-en-24-oyl-CoA + CoA <=> 3-Oxopregnene-20-carboxyl-CoA + Acetyl-CoA (R13471, EC 2.3.1.16). Catalysed by acetyl-CoA acyltransferase: BAY15_1704.
  3-[(3aS,4S,5R,7aS)-5-Hydroxy-7a-methyl-1-oxooctahydro-1H-inden-4-yl]-3-oxopropanoyl-CoA <=> (3aS,4S,5R,7aS)-5-Hydroxy-7a-methyl-1-oxooctahydro-1H-indene-4-carboxyl-CoA + Acetyl-CoA. 3-[(3aS,4S,5R,7aS)-5-Hydroxy-7a-methyl-1-oxooctahydro-1H-inden-4-yl]-3-oxopropanoyl-CoA + CoA <=> (3aS,4S,5R,7aS)-5-Hydroxy-7a-methyl-1-oxooctahydro-1H-indene-4-carboxyl-CoA + Acetyl-CoA (R13479, EC 2.3.1.16). Catalysed by acetyl-CoA acyltransferase: BAY15_1704.
  9-Carboxy-6-methyl-3,7-dioxononanoyl-CoA <=> 7-Carboxy-4-methyl-5-oxoheptanoyl-CoA. 9-Carboxy-6-methyl-3,7-dioxononanoyl-CoA + CoA <=> 7-Carboxy-4-methyl-5-oxoheptanoyl-CoA + Acetyl-CoA (R13483, EC 2.3.1.16). Catalysed by acetyl-CoA acyltransferase: BAY15_1704.

Other genes on the map
  BAY15_0167: 5-keto-4-deoxyuronate isomerase [K01815; EC 5.3.1.17]

Modules complete in this genome
  Pentose phosphate pathway (Pentose phosphate cycle) (M00004)
  Pentose phosphate pathway, oxidative phase, glucose-6P => ribulose-5P (M00006)
  Pentose phosphate pathway, non-oxidative phase, fructose-6P => ribose-5P (M00007)
  Entner-Doudoroff pathway, glucose-6P => glyceraldehyde-3P + pyruvate (M00008)
  CAM (Crassulacean acid metabolism), dark (M00168)
  Methylcitrate cycle (M00982)
